KBase model GCF_000328705.1: Valine, leucine and isoleucine degradation
Organism: Saccharothrix espanaensis DSM 44229
23 reactions and 47 genes.
The model file names no subsystems; reactions are grouped by the subsystem or pathway that their identifiers have in BiGG, VMH, KEGG or MetaCyc, so a group may be only a fragment of its pathway.

reaction | equation | compartment | EC | gene rule | PMID
rxn02933_c0: (2S,3S)-3-hydroxy-2-methylbutanoyl-CoA:NAD+ oxidoreductase | NAD + 2-methyl-3-hydroxy-butyryl-CoA <=> NADH + H+ + 2-Methylacetoacetyl-CoA | cytosol | 1.1.1.178, 1.1.1.35 | BN6_RS09100 and BN6_RS17160 and BN6_RS16790 and BN6_RS32765 and BN6_RS14670 and BN6_RS35375 and BN6_RS21700 and BN6_RS03240 | -
rxn00676_c0: acetyl-CoA:propanoyl-CoA 2-C-acetyltransferase | Acetyl-CoA + Propionyl-CoA <=> CoA + 2-Methylacetoacetyl-CoA | cytosol | 2.3.1.16, 2.3.1.9 | BN6_RS32760 and BN6_RS01075 and BN6_RS09105 and BN6_RS40575 and BN6_RS03810 and BN6_RS35310 and BN6_RS13370 and BN6_RS41485 | -
rxn01925_c0: 2-methylpropanoyl-CoA:enzyme N6-(dihydrolipoyl)lysine S-(2-methylpropanoyl)transferase | Dihydrolipoamide + Isobutyryl-CoA <=> CoA + S-(2-Methylpropionyl)-dihydrolipoamide | cytosol | 2.3.1.168 | BN6_RS29140 and BN6_RS07850 | -
rxn07431_c0: rxn07431 | Lipoamide + 2-Methyl-1-hydroxypropyl-TPP <=> TPP + S-(2-Methylpropionyl)-dihydrolipoamide | cytosol | 1.2.4.4 | BN6_RS29145 and BN6_RS29150 | -
rxn07434_c0: rxn07434 | TPP + H+ + 3MOP => CO2 + 2-Methyl-1-hydroxybutyl-TPP | cytosol | 1.2.4.4 | BN6_RS29145 and BN6_RS29150 | -
rxn07435_c0: rxn07435 | Lipoamide + 2-Methyl-1-hydroxybutyl-TPP <=> TPP + S-(2-Methylbutanoyl)-dihydrolipoamide-E | cytosol | 1.2.4.4 | BN6_RS29145 and BN6_RS29150 | -
rxn07433_c0: rxn07433 | Lipoamide + 3-Methyl-1-hydroxybutyl-TPP <=> TPP + S-(3-Methylbutanoyl)-dihydrolipoamide-E | cytosol | 1.2.4.4 | BN6_RS29145 and BN6_RS29150 | -
rxn07430_c0: rxn07430 | TPP + H+ + 3-Methyl-2-oxobutanoate => CO2 + 2-Methyl-1-hydroxypropyl-TPP | cytosol | 1.2.4.4 | BN6_RS29145 and BN6_RS29150 | -
rxn07432_c0: rxn07432 | TPP + H+ + 4MOP <=> CO2 + 3-Methyl-1-hydroxybutyl-TPP | cytosol | 1.2.4.4 | BN6_RS29145 and BN6_RS29150 | -
rxn06586_c0: 3-methylbutanoyl-CoA:enzyme N6-(dihydrolipoyl)lysine S-(3-methylbutanoyl)transferase | Dihydrolipoamide + Isovaleryl-CoA <=> CoA + S-(3-Methylbutanoyl)-dihydrolipoamide-E | cytosol | 2.3.1.168 | BN6_RS29140 and BN6_RS07850 | -
rxn06335_c0: (S)-2-methylbutanoyl-CoA:enzyme N6-(dihydrolipoyl)lysine S-(2-methylbutanoyl)transferase | Dihydrolipoamide + 2-Methylbutyryl-CoA <=> CoA + S-(2-Methylbutanoyl)-dihydrolipoamide-E | cytosol | 2.3.1.168 | BN6_RS29140 and BN6_RS07850 | -
rxn01504_c0: (S)-3-Hydroxy-3-methylglutaryl-CoA hydro-lyase (trans-3-methylglutaconyl-CoA-forming) | HMG-CoA <=> H2O + 3-Methylglutaconyl-CoA | cytosol | 4.2.1.18 | BN6_RS07220 | -
rxn02889_c0: 3-Methylcrotonoyl-CoA:carbon-dioxide ligase (ADP-forming) | ATP + H2CO3 + Dimethylacryloyl-CoA <=> ADP + Phosphate + H+ + 3-Methylglutaconyl-CoA | cytosol | 6.4.1.4 | (BN6_RS19190 and BN6_RS12135 and BN6_RS36210) or (BN6_RS36215 and BN6_RS12130) | -
rxn01575_c0: L-Isoleucine:2-oxoglutarate aminotransferase | 2-Oxoglutarate + L-Isoleucine <=> L-Glutamate + 3MOP | cytosol | 2.6.1.42 | BN6_RS23130 and BN6_RS07875 | -
rxn00903_c0: L-Valine:2-oxoglutarate aminotransferase | 2-Oxoglutarate + L-Valine <=> L-Glutamate + 3-Methyl-2-oxobutanoate | cytosol | 2.6.1.42, 2.6.1.6 | BN6_RS23130 and BN6_RS07875 | -
rxn00806_c0: L-Leucine:2-oxoglutarate aminotransferase | 2-Oxoglutarate + L-Leucine <=> L-Glutamate + 4MOP | cytosol | 2.6.1.42, 2.6.1.6, 2.6.1.67 | BN6_RS23130 and BN6_RS07875 | -
rxn02949_c0: (S)-3-Hydroxyisobutyryl-CoA hydro-lyase | H2O + Methacrylyl-CoA <=> (S)-3-Hydroxyisobutyryl-CoA | cytosol | 4.2.1.17 | BN6_RS09100 and BN6_RS35110 and BN6_RS29870 and BN6_RS36175 and BN6_RS38780 and BN6_RS04285 and BN6_RS15245 and BN6_RS35450 and BN6_RS23155 and BN6_RS12385 and BN6_RS12470 | -
rxn03433_c0: (S)-3-Hydroxyisobutyryl-CoA hydrolase | H2O + (S)-3-Hydroxyisobutyryl-CoA => CoA + H+ + 3-Hydroxyisobutyrate | cytosol | 3.1.2.4 | BN6_RS13690 | -
rxn02934_c0: (2S,3S)-3-Hydroxy-2-methylbutanoyl-CoA hydro-liase | 2-methyl-3-hydroxy-butyryl-CoA <=> H2O + Tiglyl-CoA | cytosol | 4.2.1.17 | (BN6_RS09100 and BN6_RS35110 and BN6_RS29870 and BN6_RS36175 and BN6_RS38780 and BN6_RS04285 and BN6_RS15245 and BN6_RS35450 and BN6_RS23155 and BN6_RS12385 and BN6_RS12470) or BN6_RS32765 | -
rxn01996_c0: Methylmalonyl-CoA epimerase | L-methylmalonyl-CoA <=> D-methylmalonyl-CoA | cytosol | 5.1.99.1 | BN6_RS35315 | -
rxn02866_c0: 3-Methylbutanoyl-CoA:(acceptor) 2,3-oxidoreductase | FADH2 + Dimethylacryloyl-CoA => FAD + H+ + Isovaleryl-CoA | cytosol | 1.3.8.4, 1.3.99.10, 1.3.99.3 | BN6_RS12140 and BN6_RS12125 and BN6_RS36205 | -
rxn02925_c0: L-Alanine:3-oxopropanoate aminotransferase | L-Alanine + 3-Oxo-2-methylpropanoate <=> Pyruvate + L-3-Amino-isobutyrate | cytosol | 2.6.1.18 | BN6_RS05295 | -
rxn00602_c0: (R)-Methylmalonyl-CoA CoA-carbonylmutase | L-methylmalonyl-CoA <=> Succinyl-CoA | cytosol | 5.4.99.2 | BN6_RS15975 and BN6_RS37210 and BN6_RS37215 | -

Genes: BN6_RS29145, BN6_RS29150, BN6_RS13690, BN6_RS09100, BN6_RS17160, BN6_RS16790, BN6_RS32765, BN6_RS14670, BN6_RS35375, BN6_RS21700, BN6_RS03240, BN6_RS29140, BN6_RS07850, BN6_RS07220, BN6_RS23130, BN6_RS07875, BN6_RS35110, BN6_RS29870, BN6_RS36175, BN6_RS38780, BN6_RS04285, BN6_RS15245, BN6_RS35450, BN6_RS23155, BN6_RS12385, BN6_RS12470, BN6_RS35315, BN6_RS12140, BN6_RS12125, BN6_RS36205, BN6_RS05295, BN6_RS15975, BN6_RS37210, BN6_RS37215, BN6_RS19190, BN6_RS12135, BN6_RS36210, BN6_RS36215, BN6_RS12130, BN6_RS32760, BN6_RS01075, BN6_RS09105, BN6_RS40575, BN6_RS03810, BN6_RS35310, BN6_RS13370, BN6_RS41485